Methionine and cysteine metabolism in Streptococcus mutans B
Subsystem of AGORA2 Streptococcus mutans B, a genome-scale metabolic model of Streptococcus mutans B, version 2.01. It holds 25 reactions and 35 genes.

1. O-Acetyl-L-homoserine acetate-lyase (AHSERL3), EC 2.5.1.49
   O-Acetyl-L-homoserine + Reduced thioredoxin + thiosulfate(2-) <-> Acetate + proton + L-homocysteine + Sulfite + Oxidized thioredoxin  (cytosol)
   Genes: WP_002266809.1 or SMU95_RS02605
   MetaNetX MNXR93985

2. cysteine synthase (Thiosulfate) (CYSS3r), EC 2.5.1.47
   O-Acetyl-L-serine + Reduced thioredoxin + thiosulfate(2-) <-> Acetate + L-cysteine + proton + Sulfite + Oxidized thioredoxin  (cytosol)
   Genes: SMU95_RS03365
   MetaNetX MNXR82091

3. Cysteine Desulfhydrase (CYSDS), EC 4.4.1.1
   L-cysteine + Water -> Hydrogen sulfide + Ammonium + Pyruvate  (cytosol)
   Genes: SMU95_RS06790 or WP_032498869.1
   MetaNetX MNXR82085

4. O-acetylhomoserine (thiol)-lyase (AHSERL2), EC 2.5.1.49
   O-Acetyl-L-homoserine + Hydrogen sulfide -> Acetate + proton + L-homocysteine  (cytosol)
   Genes: 857110.3.1374.peg
   MetaNetX MNXR30666

5. Adenosylhomocysteinase (AHC), EC 3.3.1.1
   S-Adenosyl-L-homocysteine + Water <-> Adenosine + L-homocysteine  (cytosol)
   Genes: WP_002278081.1 or SMU95_RS00920 or WP_002262521.1 or I6L88_RS00675
   MetaNetX MNXR578

6. Cystathionine Beta-Synthase (CYSTS), EC 4.2.1.22
   L-homocysteine + L-serine -> L-cystathionine + Water  (cytosol)
   Genes: 857110.3.1218_5.peg
   Rhea 10115; KEGG R01290; MetaNetX MNXR97019

7. cystathionine b-lyase (CYSTL), EC 4.4.1.8
   L-cystathionine + Water -> L-homocysteine + Ammonium + Pyruvate  (cytosol)
   Genes: 857110.3.512_18.peg
   MetaNetX MNXR93712

8. homocysteine S-methyltransferase (HCYSMT), EC 2.1.1.10
   S-Adenosyl-L-methionine + L-homocysteine -> S-Adenosyl-L-homocysteine + proton + L-methionine  (cytosol)
   Genes: 857110.3.365.peg
   MetaNetX MNXR2929

9. Methyltransferase (5MTHCYST), EC 2.1.1.-
   5 Methyltetrahydropteroyltri L glutamate + S-Adenosyl-L-homocysteine + proton <-> S-Adenosyl-L-methionine + Tetrahydropteroyltri L glutamate  (cytosol)
   Genes: SMU95_RS05435 or SMU95_RS06740 or WP_002277666.1 or WP_002267760.1
   MetaNetX MNXR29256

10. S-adenosyl-L-methionine:S-adenosyl-L-methionine 3-amino-3-carboxypropyltransferase (AMTH3A3CPT)
   3 S-Adenosyl-L-methionine <-> 3 5-Methylthioadenosine + 4 proton + Nicotianamine  (cytosol)
   Genes: SMU95_RS03365

11. S-adenosylhomocysteine nucleosidase reversible (AHCYSNS_r), EC 3.2.2.9
   S-Adenosyl-L-homocysteine + Water <-> Adenine + S-Ribosyl-L-homocysteine  (cytosol)
   Genes: SMU95_RS00750 and SMU95_RS00750
   MetaNetX MNXR579

12. S-ribosylhomocysteine cleavage enzyme (RHCCE), EC 4.4.1.21
   S-Ribosyl-L-homocysteine -> 4,5-dihydroxy-2,3-pentanedione + L-homocysteine  (cytosol)
   Genes: SMU95_RS07700 or SMU95_RS03460
   MetaNetX MNXR4623

13. Homocysteine Methyltransferase (HCYSMT2), EC 2.1.1.10
   L-homocysteine + S-Methyl-L-methionine -> proton + 2 L-methionine  (cytosol)
   Genes: SMU95_RS07555 or WP_002305194.1
   MetaNetX MNXR2930

14. Methionine Adenosyltransferase (METAT), EC 2.5.1.6
   ATP + Water + L-methionine -> S-Adenosyl-L-methionine + hydrogenphosphate + Diphosphate  (cytosol)
   Genes: SMU95_RS01000
   Rhea 21083; KEGG R00177; MetaNetX MNXR101407

15. L-methionine-S-oxide reductase, reversible (METSOXR1r), EC 1.8.4.13, 1.8.4.14
   L-Methionine Sulfoxide + Reduced thioredoxin <-> Water + L-methionine + Oxidized thioredoxin  (cytosol)
   Genes: SMU95_RS05850
   MetaNetX MNXR83306

16. 5 methyltetrahydropteroyltriglutamate homocysteine S methyltransferase (MTHPTGHM), EC 2.1.1.14
   5 Methyltetrahydropteroyltri L glutamate + L-homocysteine -> L-methionine + Tetrahydropteroyltri L glutamate  (cytosol)
   Genes: 857110.3.790_18.peg
   MetaNetX MNXR7613

17. 3-sulfolactate bisulfite-lyase (SLBSL)
   3-Sulfolactate <-> proton + Pyruvate + Sulfite  (cytosol)
   Genes: WP_002278118.1 or SMU95_RS05760

18. O-succinylhomoserine lyase reversible (SHSL1r), EC 4.2.99.9
   L-cysteine + O-Succinyl-L-homoserine <-> L-cystathionine + proton + Succinate  (cytosol)
   Genes: WP_002265957.1 or SMU95_RS04405
   MetaNetX MNXR15065

19. cysteine synthase (CYSS), EC 2.5.1.47
   O-Acetyl-L-serine + Hydrogen sulfide -> Acetate + L-cysteine + proton  (cytosol)
   Genes: 857110.3.1218_5.peg
   MetaNetX MNXR30965

20. O-Acetyl-L-homoserine succinate-lyase (adding cysteine) (METB1), EC 2.5.1.48
   O-Acetyl-L-homoserine + L-cysteine -> Acetate + L-cystathionine + proton  (cytosol)
   Genes: 857110.3.998.peg
   MetaNetX MNXR79604

21. O-succinylhomoserine lyase (H2S), irreversible (SHSL2), EC 4.2.99.9
   Hydrogen sulfide + O-Succinyl-L-homoserine -> proton + L-homocysteine + Succinate  (cytosol)
   Genes: SMU95_RS02605
   MetaNetX MNXR32404

22. homoserine O-succinyltransferase (HSST), EC 2.3.1.46
   L-homoserine + Succinyl-CoA -> Coenzyme A + O-Succinyl-L-homoserine  (cytosol)
   Genes: 857110.3.504.peg
   MetaNetX MNXR3051

23. O-succinylhomoserine lyase (elimination) (SHSL4)
   Water + O-Succinyl-L-homoserine -> 2-Oxobutanoate + proton + Ammonium + Succinate  (cytosol)
   Genes: SMU95_RS04405 or WP_002265957.1

24. 3-Mercaptolactate:NAD+ Oxidoreductase (MCLOR), EC 1.1.1.27
   3-Mercaptolactate + Nicotinamide adenine dinucleotide <-> proton + 3-mercaptopyruvate + Nicotinamide adenine dinucleotide - reduced  (cytosol)
   Genes: I6L88_RS03870 or SMU95_RS02340
   MetaNetX MNXR69411

25. Serine acetyltransferase (EC 2.3.1.30) (SERATi)
   Acetyl-CoA + L-serine -> O-Acetyl-L-serine + Coenzyme A  (cytosol)
   Genes: 857110.3.1739_3.peg or 857110.3.77_1.peg
   MetaNetX MNXR4808

Genes: SMU95_RS05435, SMU95_RS06740, WP_002277666.1, WP_002267760.1, WP_002278081.1, SMU95_RS00920, WP_002262521.1, I6L88_RS00675, SMU95_RS00750, 857110.3.1374.peg, WP_002266809.1, SMU95_RS02605, SMU95_RS03365, SMU95_RS06790, WP_032498869.1, 857110.3.1218_5.peg, 857110.3.512_18.peg, 857110.3.365.peg, SMU95_RS07555, WP_002305194.1, 857110.3.504.peg, I6L88_RS03870, SMU95_RS02340, SMU95_RS01000, 857110.3.998.peg, SMU95_RS05850, 857110.3.790_18.peg, SMU95_RS07700, SMU95_RS03460, 857110.3.1739_3.peg, 857110.3.77_1.peg, WP_002265957.1, SMU95_RS04405, WP_002278118.1, SMU95_RS05760